One subsystem of 868_or_mb1_mdr_rdr_dp_mb2_lib_bz_fix (JorgeAEP/JorgeEspejel_MasterThesis), a genome-scale metabolic model of an organism or community that the file does not name: 7 reactions and 7 genes.
The model file names no subsystems; reactions are grouped by the subsystem or pathway that their identifiers have in BiGG, VMH, KEGG or MetaCyc, so a group may be only a fragment of its pathway.

reaction | equation | compartment | EC | gene rule | PMID
Adenosine 5'-phosphosulfate reductase; | Adenosine 5'-phosphosulfate + Reduced thioredoxin → AMP + 2 H+ + Sulfite + Oxidized thioredoxin | cytosol | 1.8.4.10 | NCJNGA_01405 or NCJNGA_03749 or NCJNGA_04295 or NCJNGA_04486 | -
Adenosine 5  phosphosulfate reductase | Adenosine 5'-phosphosulfate + Glutaredoxin (reduced) → AMP + Glutaredoxin (oxidized) + 2 H+ + Sulfite | cytosol | - | NCJNGA_01830 | -
FMNH2 dependent monooxygenase  pentanesulfonate | Reduced FMN + O2 + Pentanesulfonate → FMN + H+ + H2O + Sulfite + Pentanal | cytosol | - | NCJNGA_00522 | -
FMNH2 dependent dimethylsulfone monooxygenase | 2 Reduced FMN + 2 O2 + Dimethyl sulfone → Formaldehyde + 2 FMN + H+ + 2 H2O + Methanesulfonate | cytosol | - | NCJNGA_00496 | -
Metanesulfonate reductase  NADPH2 | Methanethiol + 3 H2O + 3 NADP+ ⇌ 4 H+ + Methanesulfonate + 3 NADPH | cytosol | 1.8.2.2 | - | -
FMNH2 dependent monooxygenase | Reduced FMN + O2 + Taurine → Aminoacetaldehyde + FMN + H+ + H2O + Sulfite | cytosol | - | NCJNGA_00522 | -
Aminoacetaldehyde oxidation | Aminoacetaldehyde + H2O + NAD+ ⇌ Glycine + 2 H+ + NADH | cytosol | - | - | -

Genes: NCJNGA_01405, NCJNGA_03749, NCJNGA_04295, NCJNGA_04486, NCJNGA_01830, NCJNGA_00522, NCJNGA_00496

Subsystem: Sulfur metabolism